One subsystem of Generated by homology with MetaCyc database (JunGeng/Microbiota-D3), a genome-scale metabolic model of Phocaeicola dorei DSM 17855: 3 reactions and 3 genes.

- alpha-D-glucopyranose 1-phosphate + H+ + dTTP → dTDP-alpha-D-glucose + diphosphate in the system. glucose-1-phosphate thymidylyltransferase;dTDP-glucose pyrophosphorylase (EC 2.7.7.24), encoded by rfbA or rfbA. Rhea 15228; KEGG R02328.
- dTDP-alpha-D-glucose → dTDP-4-dehydro-6-deoxy-alpha-D-glucopyranose + H2O in the system. dTDP-glucose 4,6-dehydratase;dTDP-D-glucose 4,6-dehydratase;dTDP-glucose-4,6-dehydratase (EC 4.2.1.46), encoded by rfbB or rfbB. Rhea 17221; KEGG R06513.
- dTDP-4-dehydro-6-deoxy-alpha-D-glucopyranose → dTDP-4-dehydro-beta-L-rhamnose in the system. dTDP-4-dehydro-6-deoxy-alpha-D-glucose 3,5-epimerase;dTDP-4-dehydrorhamnose 3,5-epimerase;dTDP-4-keto-6-deoxyglucose 3,5-epimerase;dTDP-4-dehydro-6-deoxy-glucose-3,5-epimerase;dTDP-alpha-L-rhamnose synthase (EC 5.1.3.13), encoded by rfbC or rfbC. Rhea 16969; KEGG R06514.

Subsystem: dTDP-4-O-demethyl-beta-L-noviose biosynthesis